One subsystem of EMBL GEMs Prevotella ruminicola 23 Bryant 23, a genome-scale metabolic model of Prevotella ruminicola 23 Bryant 23: 6 reactions and 6 genes.
The model file names no subsystems; reactions are grouped by the subsystem or pathway that their identifiers have in BiGG, VMH, KEGG or MetaCyc, so a group may be only a fragment of its pathway.

1. Nicotinate-mononucleotide adenylyltransferase, EC 6.3.5.1
   ATP + Deamino-NAD+ + L-Glutamine + H2O -> AMP + L-Glutamate + H+ + NAD+ + Diphosphate  (cytosol)
   Genes: PRU_RS04130 [WP_013062995_1]

2. Nicotinamide ribonucleotide phosphohydrolase, EC 3.1.3.5
   H2O + NMN -> Phosphate + N Ribosylnicotinamide C11H15N2O5  (cytosol)
   Genes: WP_013063188.1 or PRU_RS09945 [WP_013063822_1] or surE [WP_013064778_1]

3. Purine nucleoside phosphorylase, EC 2.4.2.1
   Phosphate + N Ribosylnicotinamide C11H15N2O5 <-> H+ + Nicotinamide + Alpha-D-Ribose 1-phosphate  (cytosol)
   Genes: PRU_RS03545 [WP_013064290_1] or PRU_RS01550 [WP_013064423_1]

4. Nucleotide phosphatase, EC 2.4.2.1
   H+ + Nicotinate + Alpha-D-Ribose 1-phosphate -> Phosphate + Nicotinate D-ribonucleoside  (cytosol)
   Genes: PRU_RS01550 [WP_013064423_1]

5. Nicotinate D-ribonucleotide synthase (ATP), EC 2.7.1.173
   ATP + Nicotinate D-ribonucleoside -> ADP + H+ + Nicotinate D-ribonucleotide  (cytosol)
   Genes: PRU_RS09945 [WP_013063822_1]

6. 5'-nucleotidase, EC 3.1.3.5
   H2O + Nicotinate D-ribonucleotide -> Phosphate + Nicotinate D-ribonucleoside  (cytosol)
   Genes: WP_013063188.1 or surE [WP_013064778_1]

Genes: PRU_RS04130, PRU_RS09945, WP_013063188.1, surE, PRU_RS01550, PRU_RS03545

Subsystem: NAD Metabolism